One subsystem of AGORA2 Blautia nov ERR2230067, a genome-scale metabolic model of Blautia nov ERR2230067, version 2.01: 22 reactions and 19 genes.

1. 4-amino-4-deoxychorismate synthase, EC 2.6.1.85
   chorismate + L-glutamine => 4-amino-4-deoxychorismate + L-glutamate  (cytosol)
   Genes: ERR2230067.contigs.RAST.CDS.3222 or ERR2230067.contigs.RAST.CDS.1922 or ERR2230067.contigs.RAST.CDS.3221
   MetaNetX MNXR30623

2. 4-aminobenzoate synthase, EC 4.1.3.38
   4-amino-4-deoxychorismate => 4-Aminobenzoate + proton + Pyruvate  (cytosol)
   Genes: ERR2230067.contigs.RAST.CDS.3220
   MetaNetX MNXR467

3. dihydropteroate synthase, EC 2.5.1.15
   2-Amino-4-hydroxy-6-hydroxymethyl-7,8-dihydropteridine + 4-Aminobenzoate => Dihydropteroate + Water  (cytosol)
   Genes: ERR2230067.contigs.RAST.CDS.3225
   MetaNetX MNXR1587

4. dihydrofolate synthase, EC 6.3.2.12
   ATP + Dihydropteroate + L-glutamate => ADP + 7,8-Dihydrofolate + proton + hydrogenphosphate  (cytosol)
   Genes: (ERR2230067.contigs.RAST.CDS.834 or ERR2230067.contigs.RAST.CDS.2467) and (ERR2230067.contigs.RAST.CDS.834 or ERR2230067.contigs.RAST.CDS.2467)
   MetaNetX MNXR32670

5. dihydrofolate reductase, EC 1.5.1.3
   7,8-Dihydrofolate + Nicotinamide adenine dinucleotide phosphate <=> Folate + Nicotinamide adenine dinucleotide phosphate - reduced  (cytosol)
   Genes: ERR2230067.contigs.RAST.CDS.707
   MetaNetX MNXR2269

6. Dihydrofolate Reductase, EC 1.5.1.3
   7,8-Dihydrofolate + proton + Nicotinamide adenine dinucleotide phosphate - reduced <=> Nicotinamide adenine dinucleotide phosphate + 5,6,7,8-Tetrahydrofolate  (cytosol)
   Genes: ERR2230067.contigs.RAST.CDS.707
   Rhea 15012; KEGG R00939; MetaNetX MNXR97401

7. TetrahydrofolateL-glutamate gamma-ligase (ADP-forming), EC 6.3.2.17
   ATP + L-glutamate + 5,6,7,8-Tetrahydrofolate => ADP + proton + hydrogenphosphate + Tetrahydrofolyl-[Glu](2)  (cytosol)
   Genes: (ERR2230067.contigs.RAST.CDS.2467 or ERR2230067.contigs.RAST.CDS.834) and (ERR2230067.contigs.RAST.CDS.834 or ERR2230067.contigs.RAST.CDS.2467)
   MetaNetX MNXR82872

8. Formate-Tetrahydrofolate Ligase, EC 6.3.2.17
   ATP + Formate + 5,6,7,8-Tetrahydrofolate => 10-Formyltetrahydrofolate + ADP + hydrogenphosphate  (cytosol)
   Genes: ERR2230067.contigs.RAST.CDS.1934 or ERR2230067.contigs.RAST.CDS.898
   MetaNetX MNXR2319

9. Folylpolyglutamate Synthetase (10Fthf), EC 6.3.2.17
   10-Formyltetrahydrofolate + ATP + 4 L-glutamate => 10-formyltetrahydrofolate-[Glu](5) + ADP + 3 Water + proton + hydrogenphosphate  (cytosol)
   Genes: (ERR2230067.contigs.RAST.CDS.834 or ERR2230067.contigs.RAST.CDS.2467) and (ERR2230067.contigs.RAST.CDS.2467 or ERR2230067.contigs.RAST.CDS.834)
   MetaNetX MNXR81305

10. Methenyltetrahydrofolate Cyclohydrolase, EC 3.5.4.9
   Water + 5,10-Methenyltetrahydrofolate <=> 10-Formyltetrahydrofolate + proton  (cytosol)
   Genes: (ERR2230067.contigs.RAST.CDS.898 or ERR2230067.contigs.RAST.CDS.1934) or (ERR2230067.contigs.RAST.CDS.900 and ERR2230067.contigs.RAST.CDS.900)
   Rhea 23703; KEGG R01655; MetaNetX MNXR101748

11. dihydropteroate synthase, EC 2.5.1.15
   2-Amino-4-hydroxy-6-hydroxymethyl-7,8-dihydropteridine diphosphate + 4-Aminobenzoate => Dihydropteroate + Diphosphate  (cytosol)
   Genes: ERR2230067.contigs.RAST.CDS.3225
   MetaNetX MNXR69004

12. alkaline phosphatase (Dihydroneopterin), EC 3.1.3.1
   7,8-dihydroneopterin 3-triphosphate(4-) + 3 Water => Dihydroneopterin + 2 proton + 3 hydrogenphosphate  (cytosol)
   Genes: ERR2230067.contigs.RAST.CDS.3224
   MetaNetX MNXR603

13. Meso-diaminopimelate D-dehydrogenase, EC 1.4.1.16
   meso-2,6-Diaminoheptanedioate + Water + Nicotinamide adenine dinucleotide phosphate <=> proton + L-2-Amino-6-oxopimelate + Nicotinamide adenine dinucleotide phosphate - reduced + Ammonium  (cytosol)
   Genes: ERR2230067.contigs.RAST.CDS.2851
   MetaNetX MNXR93769

14. Formiminotetrahydrofolate Cyclodeaminase (Ec 4.3.1.4), EC 3.2.1.18
   5-Formiminotetrahydrofolate + 2 proton <=> 5,10-Methenyltetrahydrofolate + Ammonium  (cytosol)
   Genes: ERR2230067.contigs.RAST.CDS.899
   MetaNetX MNXR82885

15. Methylenetetrahydrofolate Dehydrogenase (NADP), EC 1.5.1.5
   5,10-Methylenetetrahydrofolate + Nicotinamide adenine dinucleotide phosphate <=> 5,10-Methenyltetrahydrofolate + Nicotinamide adenine dinucleotide phosphate - reduced  (cytosol)
   Genes: ERR2230067.contigs.RAST.CDS.900 and ERR2230067.contigs.RAST.CDS.900
   Rhea 22815; KEGG R01220; MetaNetX MNXR101749

16. 5-Formethyltetrahydrofolate Cyclo-Ligase, EC 6.3.3.2
   5-formyltetrahydrofolate(2-) + ATP => ADP + 5,10-Methenyltetrahydrofolate + hydrogenphosphate  (cytosol)
   Genes: ERR2230067.contigs.RAST.CDS.1765 or ERR2230067.contigs.RAST.CDS.1766
   Rhea 10491; KEGG R02301; MetaNetX MNXR99668

17. 2-amino-4-hydroxy-6-hydroxymethyldihydropteridine diphosphokinase, EC 2.7.6.3
   2-Amino-4-hydroxy-6-hydroxymethyl-7,8-dihydropteridine + ATP => 2-Amino-4-hydroxy-6-hydroxymethyl-7,8-dihydropteridine diphosphate + AMP + proton  (cytosol)
   Genes: ERR2230067.contigs.RAST.CDS.3226
   MetaNetX MNXR55638

18. methylenetetrahydrofolate reductase NADPH2, EC 1.5.1.20
   5-Methyltetrahydrofolate + Nicotinamide adenine dinucleotide phosphate <=> 2 proton + 5,10-Methylenetetrahydrofolate + Nicotinamide adenine dinucleotide phosphate - reduced  (cytosol)
   Genes: ERR2230067.contigs.RAST.CDS.3047
   MetaNetX MNXR3645

19. GTP 7, 8-8, 9-Dihydrolase, EC 3.5.4.16
   GTP + Water => Formamidopyrimidine nucleoside triphosphate  (cytosol)
   Genes: ERR2230067.contigs.RAST.CDS.3223
   MetaNetX MNXR2834

20. Formamidopyrimidine Nucleoside Triphosphate 7, 8-8, 9-Dihydrolase, EC 3.5.4.16
   Formamidopyrimidine nucleoside triphosphate + Water => 2,5-Diaminopyrimidine nucleoside triphosphate + Formate + proton  (cytosol)
   Genes: ERR2230067.contigs.RAST.CDS.3223
   MetaNetX MNXR85297

21. GTP 7, 8-8, 9-Dihydrolase, EC 3.5.4.16
   2,5-Diaminopyrimidine nucleoside triphosphate => 2,5-Diamino-6-(5-triphosphoryl-3,4-trihydroxy-2-oxopentyl)- amino-4-oxopyrimidine  (cytosol)
   Genes: ERR2230067.contigs.RAST.CDS.3223
   MetaNetX MNXR74388

22. 2-Amino-4-Hydroxy-6- (Erythro-1, 2, 3-Trihydroxypropyl) Dihydropteridine Triphosphate 7, 8-8, 9-Dihydrolase, EC 3.5.4.16
   7,8-dihydroneopterin 3-triphosphate(4-) + Water => 2,5-Diamino-6-(5-triphosphoryl-3,4-trihydroxy-2-oxopentyl)- amino-4-oxopyrimidine  (cytosol)
   Genes: ERR2230067.contigs.RAST.CDS.3223
   MetaNetX MNXR74304

Subsystem: Folate metabolism